A KEGG organism pathway
Organism: Streptococcus iniae ISET0901 (Prokaryotes > Bacteria > Bacilli > Streptococcus)
Projected from a reference pathway through KEGG orthologs, so not all of it need apply to this organism.

[Reaction sequence 1]
1. UMP <=> UDP. ATP + UMP <=> ADP + UDP (R00158, EC 2.7.4.22). Catalysed by uridylate kinase: pyrH (DQ08_06930).
2. UDP <=> UTP. ATP + UDP <=> ADP + UTP (R00156, EC 2.7.4.6). Catalysed by nucleoside-diphosphate kinase: DQ08_03895.
3. UTP => CTP. ATP + UTP + Ammonia <=> ADP + Orthophosphate + CTP (R00571, EC 6.3.4.2). Catalysed by CTP synthase: DQ08_01945. Alternatively: ATP + UTP + L-Glutamine + H2O <=> ADP + Orthophosphate + CTP + L-Glutamate (R00573, EC 6.3.4.2). Catalysed by CTP synthase: DQ08_01945.
4. CTP <=> CDP. ATP + CDP <=> ADP + CTP (R00570, EC 2.7.4.6). Catalysed by nucleoside-diphosphate kinase: DQ08_03895.

[Reaction sequence 2]
1. Pantothenate => D-4'-Phosphopantothenate. ATP + Pantothenate <=> ADP + D-4'-Phosphopantothenate (R03018, EC 2.7.1.33). Catalysed by type I pantothenate kinase: DQ08_04480.
2. D-4'-Phosphopantothenate => (R)-4'-Phosphopantothenoyl-L-cysteine. CTP + D-4'-Phosphopantothenate + L-Cysteine <=> CMP + Diphosphate + (R)-4'-Phosphopantothenoyl-L-cysteine (R04231, EC 6.3.2.5). Catalysed by phosphopantothenate---cysteine ligase (CTP): DQ08_04545.
3. (R)-4'-Phosphopantothenoyl-L-cysteine => Pantetheine 4'-phosphate. (R)-4'-Phosphopantothenoyl-L-cysteine <=> Pantetheine 4'-phosphate + CO2 (R03269, EC 4.1.1.36). Catalysed by phosphopantothenoylcysteine decarboxylase: DQ08_04540.
4. Pantetheine 4'-phosphate => Dephospho-CoA. ATP + Pantetheine 4'-phosphate <=> Diphosphate + Dephospho-CoA (R03035, EC 2.7.7.3). Catalysed by pantetheine-phosphate adenylyltransferase: DQ08_02620.
5. Dephospho-CoA => CoA. ATP + Dephospho-CoA <=> ADP + CoA (R00130, EC 2.7.1.24). Catalysed by dephospho-CoA kinase: DQ08_06815.

[Reaction sequence 3]
1. IMP => N6-(1,2-Dicarboxyethyl)-AMP. GTP + IMP + L-Aspartate <=> GDP + Orthophosphate + N6-(1,2-Dicarboxyethyl)-AMP (R01135, EC 6.3.4.4). Catalysed by adenylosuccinate synthase: DQ08_00900.
2. N6-(1,2-Dicarboxyethyl)-AMP => AMP. N6-(1,2-Dicarboxyethyl)-AMP <=> Fumarate + AMP (R01083, EC 4.3.2.2). Catalysed by adenylosuccinate lyase: DQ08_00330.
3. AMP => ADP. ATP + AMP <=> 2 ADP (R00127, EC 2.7.4.3). Catalysed by adenylate kinase: DQ08_00490.
4. ADP => ATP. ATP + NDP <=> ADP + Nucleoside triphosphate (R00331, EC 2.7.4.6). Catalysed by nucleoside-diphosphate kinase: DQ08_03895.

[Reaction sequence 4]
1. Tetrahydrofolate => 5,10-Methylenetetrahydrofolate. 5,10-Methylenetetrahydrofolate + Glycine + H2O <=> Tetrahydrofolate + L-Serine (R00945, EC 2.1.2.1). Catalysed by glycine hydroxymethyltransferase: glyA (DQ08_04910).
2. 5,10-Methylenetetrahydrofolate <=> 5,10-Methenyltetrahydrofolate. 5,10-Methylenetetrahydrofolate + NADP+ <=> 5,10-Methenyltetrahydrofolate + NADPH (R01220, EC 1.5.1.5). Catalysed by methylenetetrahydrofolate dehydrogenase (NADP+) / methenyltetrahydrofolate cyclohydrolase: DQ08_02805.
3. 5,10-Methenyltetrahydrofolate <=> 10-Formyltetrahydrofolate. 5,10-Methenyltetrahydrofolate + H2O <=> 10-Formyltetrahydrofolate + H+ (R01655, EC 3.5.4.9). Catalysed by methylenetetrahydrofolate dehydrogenase (NADP+) / methenyltetrahydrofolate cyclohydrolase: DQ08_02805; methenyltetrahydrofolate cyclohydrolase: DQ08_06335.
4. 10-Formyltetrahydrofolate => Tetrahydrofolate. Tetrahydrofolate + Formate + ATP <=> ADP + Orthophosphate + 10-Formyltetrahydrofolate (R00943, EC 6.3.4.3). Catalysed by formate--tetrahydrofolate ligase: DQ08_04555, DQ08_06330.

[Reaction sequence 5 (genes listed for only part of it)]
1. Malonyl-[acyl-carrier protein] => Malonyl-[acp] methyl ester. Reaction R09543. No gene is listed for this step.
2. Malonyl-[acp] methyl ester => 3-Ketoglutaryl-[acp] methyl ester. Malonyl-[acp] methyl ester + Malonyl-[acyl-carrier protein] <=> 3-Ketoglutaryl-[acp] methyl ester + CO2 + Acyl-carrier protein (R10115, EC 2.3.1.179). Catalysed by 3-oxoacyl-[acyl-carrier-protein] synthase II: DQ08_08200.
3. 3-Ketoglutaryl-[acp] methyl ester => 3-Hydroxyglutaryl-[acp] methyl ester. 3-Ketoglutaryl-[acp] methyl ester + NADPH + H+ <=> 3-Hydroxyglutaryl-[acp] methyl ester + NADP+ (R10116, EC 1.1.1.100). Catalysed by 3-oxoacyl-[acyl-carrier protein] reductase: fabG (DQ08_07010), DQ08_08205.
4. 3-Hydroxyglutaryl-[acp] methyl ester => Enoylglutaryl-[acp] methyl ester. 3-Hydroxyglutaryl-[acp] methyl ester <=> Enoylglutaryl-[acp] methyl ester + H2O (R10117, EC 4.2.1.59). Catalysed by 3-hydroxyacyl-[acyl-carrier-protein] dehydratase: DQ08_08190.
5. Enoylglutaryl-[acp] methyl ester => Glutaryl-[acp] methyl ester. Reaction R10118. No gene is listed for this step.
6. Glutaryl-[acp] methyl ester => 3-Ketopimeloyl-[acp] methyl ester. Glutaryl-[acp] methyl ester + Malonyl-[acyl-carrier protein] <=> 3-Ketopimeloyl-[acp] methyl ester + CO2 + Acyl-carrier protein (R10119, EC 2.3.1.179). Catalysed by 3-oxoacyl-[acyl-carrier-protein] synthase II: DQ08_08200.
7. 3-Ketopimeloyl-[acp] methyl ester => 3-Hydroxypimeloyl-[acp] methyl ester. 3-Ketopimeloyl-[acp] methyl ester + NADPH + H+ <=> 3-Hydroxypimeloyl-[acp] methyl ester + NADP+ (R10120, EC 1.1.1.100). Catalysed by 3-oxoacyl-[acyl-carrier protein] reductase: fabG, DQ08_08205.
8. 3-Hydroxypimeloyl-[acp] methyl ester => Enoylpimeloyl-[acp] methyl ester. 3-Hydroxypimeloyl-[acp] methyl ester <=> Enoylpimeloyl-[acp] methyl ester + H2O (R10121, EC 4.2.1.59). Catalysed by 3-hydroxyacyl-[acyl-carrier-protein] dehydratase: DQ08_08190.
9. Enoylpimeloyl-[acp] methyl ester => Pimeloyl-[acyl-carrier protein] methyl ester. Reaction R10122. No gene is listed for this step.
10. Pimeloyl-[acyl-carrier protein] methyl ester => Pimeloyl-[acyl-carrier protein]. Reaction R09725. No gene is listed for this step.

[Reaction sequence 6 (genes listed for only part of it)]
1. L-Glutamine => Carbamoyl phosphate. Reaction R00575. No gene is listed for this step.
2. Carbamoyl phosphate => N-Carbamoyl-L-aspartate. Reaction R01397. No gene is listed for this step.
3. N-Carbamoyl-L-aspartate => (S)-Dihydroorotate. Reaction R01993. No gene is listed for this step.
4. (S)-Dihydroorotate => Orotate. (S)-Dihydroorotate + Fumarate <=> Orotate + Succinate (R01867, EC 1.3.98.1). Catalysed by dihydroorotate dehydrogenase (fumarate): DQ08_02880.
5. Orotate + 5-Phospho-alpha-D-ribose 1-diphosphate => Orotidine 5'-phosphate. Orotidine 5'-phosphate + Diphosphate <=> Orotate + 5-Phospho-alpha-D-ribose 1-diphosphate (R01870, EC 2.4.2.10). Catalysed by orotate phosphoribosyltransferase: DQ08_04105.
6. Orotidine 5'-phosphate => UMP. Orotidine 5'-phosphate <=> UMP + CO2 (R00965, EC 4.1.1.23). Catalysed by orotidine-5'-phosphate decarboxylase: DQ08_04100.

[Further reactions]
L-Glutamate => L-Glutamyl-tRNA(Glu). tRNA(Glu) + L-Glutamate + ATP <=> L-Glutamyl-tRNA(Glu) + Diphosphate + AMP (R05578, EC 6.1.1.24). Catalysed by nondiscriminating glutamyl-tRNA synthetase: DQ08_09290.
5-Amino-6-(5'-phospho-D-ribitylamino)uracil => 5-Amino-6-(1-D-ribitylamino)uracil. 5-Amino-6-(5'-phospho-D-ribitylamino)uracil + H2O <=> 5-Amino-6-(1-D-ribitylamino)uracil + Orthophosphate (R07280, EC 3.1.3.104). Catalysed by 5-amino-6-(5-phospho-D-ribitylamino)uracil phosphatase: DQ08_08130.
Riboflavin => FMN. ATP + Riboflavin <=> ADP + FMN (R00549, EC 2.7.1.26). Catalysed by riboflavin kinase / FMN adenylyltransferase: DQ08_04410.
FMN => FAD. ATP + FMN <=> Diphosphate + FAD (R00161, EC 2.7.7.2). Catalysed by riboflavin kinase / FMN adenylyltransferase: DQ08_04410.
Adenylyl-[sulfur-carrier protein] => Thiocarboxy-[sulfur-carrier protein]. [Enzyme]-S-sulfanylcysteine + Adenylyl-[sulfur-carrier protein] + Reduced acceptor <=> AMP + Thiocarboxy-[sulfur-carrier protein] + [Enzyme]-cysteine + Acceptor (R07461, EC 2.8.1.4). Catalysed by tRNA uracil 4-sulfurtransferase: DQ08_05560.
1,4-Dihydroxy-2-naphthoate + all-trans-Polyprenyl diphosphate => Demethylmenaquinol. all-trans-Polyprenyl diphosphate + 1,4-Dihydroxy-2-naphthoate <=> Demethylmenaquinol + Diphosphate + CO2 (R10757, EC 2.5.1.74). Catalysed by 1,4-dihydroxy-2-naphthoate polyprenyltransferase: DQ08_00655.
Nicotinate D-ribonucleotide => Deamino-NAD+. ATP + Nicotinate D-ribonucleotide <=> Diphosphate + Deamino-NAD+ (R03005, EC 2.7.7.18). Catalysed by nicotinate-nucleotide adenylyltransferase: nadD (DQ08_07615).
Deamino-NAD+ => NAD+. ATP + Deamino-NAD+ + Ammonia <=> AMP + Diphosphate + NAD+ (R00189, EC 6.3.1.5). Catalysed by NAD+ synthase: DQ08_07820.
D-Fructose 6-phosphate => D-Mannose 6-phosphate. D-Mannose 6-phosphate <=> D-Fructose 6-phosphate (R00772, EC 5.3.1.8). Catalysed by mannose-6-phosphate isomerase: DQ08_08460.
7,8-Dihydroneopterin => 6-(Hydroxymethyl)-7,8-dihydropterin. 7,8-Dihydroneopterin <=> Glycolaldehyde + 6-(Hydroxymethyl)-7,8-dihydropterin (R03504, EC 4.1.2.25). Catalysed by 7,8-dihydroneopterin aldolase/epimerase/oxygenase: DQ08_05185.
6-(Hydroxymethyl)-7,8-dihydropterin => Dihydropteroate. 6-(Hydroxymethyl)-7,8-dihydropterin + 4-Aminobenzoate <=> Dihydropteroate + H2O (R03066, EC 2.5.1.15). Catalysed by dihydropteroate synthase: DQ08_05190.
6-Hydroxymethyl-7,8-dihydropterin diphosphate => Dihydropteroate. 6-Hydroxymethyl-7,8-dihydropterin diphosphate + 4-Aminobenzoate <=> Diphosphate + Dihydropteroate (R03067, EC 2.5.1.15). Catalysed by dihydropteroate synthase: DQ08_05190.
Dihydropteroate => Dihydrofolate. ATP + Dihydropteroate + L-Glutamate <=> ADP + Orthophosphate + Dihydrofolate (R02237, EC 6.3.2.12, 6.3.2.17). Catalysed by dihydrofolate synthase / folylpolyglutamate synthase: DQ08_05200, DQ08_06310.
Dihydrofolate <=> Tetrahydrofolate. Tetrahydrofolate + NAD+ <=> Dihydrofolate + NADH + H+ (R00936, EC 1.5.1.3). Catalysed by dihydrofolate reductase: DQ08_05280.
Dihydrofolate <=> Tetrahydrofolate. Tetrahydrofolate + NADP+ <=> Dihydrofolate + NADPH + H+ (R00939, EC 1.5.1.3). Catalysed by dihydrofolate reductase: DQ08_05280.
D-Glucose 1-phosphate => UDP-glucose. UTP + D-Glucose 1-phosphate <=> Diphosphate + UDP-glucose (R00289, EC 2.7.7.9). Catalysed by UTP--glucose-1-phosphate uridylyltransferase: DQ08_09385.
UDP-glucose => UDP-glucuronate. UDP-glucose + H2O + 2 NAD+ <=> UDP-glucuronate + 2 NADH + 2 H+ (R00286, EC 1.1.1.22). Catalysed by UDPglucose 6-dehydrogenase: DQ08_04090, DQ08_09410.
2-Oxo-3-hydroxy-4-phosphobutanoate <=> O-Phospho-4-hydroxy-L-threonine. O-Phospho-4-hydroxy-L-threonine + 2-Oxoglutarate <=> 2-Oxo-3-hydroxy-4-phosphobutanoate + L-Glutamate (R05085, EC 2.6.1.52). Catalysed by phosphoserine aminotransferase: DQ08_07145.
Pyridoxine phosphate => Pyridoxal phosphate. Pyridoxine phosphate + Oxygen <=> Hydrogen peroxide + Pyridoxal phosphate (R00278, EC 1.4.3.5). Catalysed by pyridoxamine 5'-phosphate oxidase: DQ08_00595.
2-Dehydropantoate => (R)-Pantoate. (R)-Pantoate + NADP+ <=> 2-Dehydropantoate + NADPH + H+ (R02472, EC 1.1.1.169). Catalysed by 2-dehydropantoate 2-reductase: DQ08_05425.
Thiamine => Thiamin diphosphate. ATP + Thiamine <=> AMP + Thiamin diphosphate (R00619, EC 2.7.6.2). Catalysed by thiamine pyrophosphokinase: DQ08_09055.
L-Valine <=> 3-Methyl-2-oxobutanoic acid. L-Valine + 2-Oxoglutarate <=> 3-Methyl-2-oxobutanoic acid + L-Glutamate (R01214, EC 2.6.1.42). Catalysed by branched-chain amino acid aminotransferase: DQ08_04175.
Dihydrolipoylprotein => Enzyme N6-(dihydrolipoyl)lysine. Dihydrolipoylprotein + Lipoyl-carrier protein E2 <=> Glycine cleavage system H + Enzyme N6-(dihydrolipoyl)lysine (R12432, EC 2.3.1.204). Catalysed by lipoyl-[GcvH]:protein N-lipoyltransferase: DQ08_04550.
Chorismate => 4-Amino-4-deoxychorismate. Chorismate + L-Glutamine <=> 4-Amino-4-deoxychorismate + L-Glutamate (R01716, EC 2.6.1.85). Catalysed by para-aminobenzoate synthetase / 4-amino-4-deoxychorismate lyase: DQ08_01305.
4-Amino-4-deoxychorismate => 4-Aminobenzoate. 4-Amino-4-deoxychorismate <=> 4-Aminobenzoate + Pyruvate (R05553, EC 4.1.3.38). Catalysed by para-aminobenzoate synthetase / 4-amino-4-deoxychorismate lyase: DQ08_01305.
GTP => 7,8-Dihydroneopterin 3'-triphosphate. GTP + H2O <=> 7,8-Dihydroneopterin 3'-triphosphate + Formate (R00424, EC 3.5.4.16). Catalysed by GTP cyclohydrolase IA: DQ08_05195, DQ08_06305.
NAD+ => NADP+. ATP + NAD+ <=> ADP + NADP+ (R00104, EC 2.7.1.23). Catalysed by NAD+ kinase: DQ08_05025.
Dihydrofolate <=> Folate. Dihydrofolate + NAD+ <=> Folate + NADH + H+ (R02235, EC 1.5.1.3). Catalysed by dihydrofolate reductase: DQ08_05280.
Folate => Tetrahydrofolate. Tetrahydrofolate + 2 NAD+ <=> Folate + 2 NADH + 2 H+ (R00937, EC 1.5.1.3). Catalysed by dihydrofolate reductase: DQ08_05280.
Tetrahydrofolate <=> THF-L-glutamate. ATP + Tetrahydrofolate + L-Glutamate <=> ADP + Orthophosphate + THF-L-glutamate (R00942, EC 6.3.2.17). Catalysed by dihydrofolate synthase / folylpolyglutamate synthase: DQ08_05200, DQ08_06310.
Folate => Tetrahydrofolate. Tetrahydrofolate + 2 NADP+ <=> Folate + 2 NADPH + 2 H+ (R00940, EC 1.5.1.3). Catalysed by dihydrofolate reductase: DQ08_05280.
Dihydrofolate <=> Folate. Dihydrofolate + NADP+ <=> Folate + NADPH + H+ (R02236, EC 1.5.1.3). Catalysed by dihydrofolate reductase: DQ08_05280.
Enzyme N6-(dihydrolipoyl)lysine <=> Enzyme N6-(lipoyl)lysine. Enzyme N6-(dihydrolipoyl)lysine + NAD+ <=> Enzyme N6-(lipoyl)lysine + NADH + H+ (R07618, EC 1.8.1.4). Catalysed by dihydrolipoyl dehydrogenase: DQ08_03785.
Pyridoxal <=> Pyridoxal phosphate. ATP + Pyridoxal <=> ADP + Pyridoxal phosphate (R00174, EC 2.7.1.35). Catalysed by pyridoxine kinase: DQ08_01910.
L-Methionine => S-Adenosyl-L-methionine. Orthophosphate + Diphosphate + S-Adenosyl-L-methionine <=> ATP + L-Methionine + H2O (R00177, EC 2.5.1.6). Catalysed by S-adenosylmethionine synthetase: DQ08_03195.
Pyridoxine <=> Pyridoxine phosphate. ATP + Pyridoxine <=> ADP + Pyridoxine phosphate (R01909, EC 2.7.1.35). Catalysed by pyridoxine kinase: DQ08_01910.
L-Cysteine => [Enzyme]-S-sulfanylcysteine. [Enzyme]-cysteine + L-Cysteine <=> [Enzyme]-S-sulfanylcysteine + L-Alanine (R07460, EC 2.8.1.7). Catalysed by cysteine desulfurase: DQ08_05045, DQ08_05565.
Octanoic acid => [Lipoyl-carrier protein E2]-N6-octanoyl-L-lysine. ATP + Octanoic acid + Lipoyl-carrier protein E2 <=> [Lipoyl-carrier protein E2]-N6-octanoyl-L-lysine + AMP + Diphosphate (R12429, EC 6.3.1.20). Catalysed by lipoate---protein ligase: DQ08_03795.
7,8-Dihydrobiopterin => Tetrahydrobiopterin. Tetrahydrobiopterin + NADP+ <=> 7,8-Dihydrobiopterin + NADPH + H+ (R11765, EC 1.5.1.3). Catalysed by dihydrofolate reductase: DQ08_05280.
THF-polyglutamate <=> THF-polyglutamate. ATP + THF-polyglutamate(n) + L-Glutamate <=> ADP + Orthophosphate + THF-polyglutamate(n+1) (R04241, EC 6.3.2.17). Catalysed by dihydrofolate synthase / folylpolyglutamate synthase: DQ08_05200, DQ08_06310.

[Other genes on the map]
DQ08_05180: 2-amino-4-hydroxy-6-hydroxymethyldihydropteridine pyrophosphokinase [K00950; EC 2.7.6.3]

This pathway is Biosynthesis of cofactors - Streptococcus iniae ISET0901.
KEGG pathway siq01240
Class: Pathway map

[Modules complete in this genome]
Adenine ribonucleotide biosynthesis, IMP => ADP,ATP (M00049)
Pyrimidine ribonucleotide biosynthesis, UMP => UDP/UTP,CDP/CTP (M00052)
C1-unit interconversion, prokaryotes (M00140)
Coenzyme A biosynthesis, pantothenate => CoA (M00120)
